Vitamin B2 metabolism in Listeria grayi DSM 20601
Subsystem of Listeria_grayi_DSM_20601 (opencobra/cobratoolbox), a genome-scale metabolic model of Listeria grayi DSM 20601. It holds 13 reactions and 14 genes.

reaction | equation | compartment | EC | gene rule | PMID
DB4PS: 3,4-Dihydroxy-2-butanone-4-phosphate synthase | D-ribulose 5-phosphate(2-) -> H+ + 3,4-dihydroxy-2-butanone 4-phosphate + Formate | cytosol | 4.1.99.12 | 525367.9.peg.1005 | -
RBFSa: riboflavin synthase | 3,4-dihydroxy-2-butanone 4-phosphate + 4-(1-D-Ribitylamino)-5-aminouracil -> 2 H2O + phosphate + 6,7-Dimethyl-8-(1-D-ribityl)lumazine | cytosol | 2.5.1.78, 2.5.1.9 | 525367.9.peg.1006 | -
RBFSb: riboflavin synthase | 2 6,7-Dimethyl-8-(1-D-ribityl)lumazine -> 4-(1-D-Ribitylamino)-5-aminouracil + Riboflavin | cytosol | 2.5.1.9 | 525367.9.peg.1004 | -
RBFK: riboflavin kinase | ATP + Riboflavin -> H+ + ADP + FMN | cytosol | 2.7.1.26 | 525367.9.peg.572 or 525367.9.peg.764 | -
FMNAT: FMN adenylyltransferase | H+ + ATP + FMN -> Diphosphate + FAD | cytosol | 2.7.7.2 | 525367.9.peg.572 or 525367.9.peg.764 | -
FMNRx: FMN reductase | H+ + NADH + FMN -> NAD+ + Reduced FMN | cytosol | 1.5.1.-, 1.5.1.36, 1.5.1.39 | 525367.9.peg.1334 or 525367.9.peg.1348 | -
FMNRx2: FMN reductase | H+ + NADPH + FMN -> NADP+ + Reduced FMN | cytosol | 1.5.1.-, 1.5.1.38, 1.5.1.39 | 525367.9.peg.1334 or 525367.9.peg.1348 or 525367.9.peg.1932 | -
FERO: ferroxidase | 4 H+ + O2 + 4 Fe2+ -> 2 H2O + 4 Fe3+ | cytosol | 1.16.3.1 | 525367.9.peg.952 | -
GTPCII: GTP cyclohydrolase II | 3 H2O + GTP -> 2 H+ + Diphosphate + Formate + 2,5-Diamino-6-hydroxy-4-(5-phosphoribosylamino)-pyrimidine | cytosol | - | 525367.9.peg.1005 | -
DHPPDA: diaminohydroxyphosphoribosylaminopyrimidine deaminase | H+ + H2O + 2,5-Diamino-6-hydroxy-4-(5-phosphoribosylamino)-pyrimidine -> Ammonium + 5-Amino-6-(5-phosphoribosylamino)uracil | cytosol | - | 525367.9.peg.1003 | -
APRAUR: 5-amino-6-(5-phosphoribosylamino)uracil reductase | H+ + NADPH + 5-Amino-6-(5-phosphoribosylamino)uracil -> NADP+ + 5-Amino-6-(5-phosphoribitylamino)uracil | cytosol | 1.1.1.193 | 525367.9.peg.1003 | -
PMDPHT: pyrimidine phosphatase | H2O + 5-Amino-6-(5-phosphoribitylamino)uracil -> phosphate + 4-(1-D-Ribitylamino)-5-aminouracil | cytosol | 3.1.3.-, 3.1.3.104 | - | -
GTPDPK: GTP diphosphokinase | ATP + GTP -> H+ + AMP + Guanosine 3-diphosphate 5-triphosphate | cytosol | 2.7.6.5 | 525367.9.peg.1555 or 525367.9.peg.1569 or 525367.9.peg.364 or 525367.9.peg.978 | -